Threonine and Lysine Metabolism in Pseudomonas putida KT2440
Subsystem of m9-EX_T4hcinnm_e:4.04Context_Model (extrevaro/e-merlin), a genome-scale metabolic model of Pseudomonas putida KT2440. It holds 15 reactions and 19 genes.
The model file names no subsystems; reactions are grouped by the subsystem or pathway that their identifiers have in BiGG, VMH, KEGG or MetaCyc, so a group may be only a fragment of its pathway.

- L-Aspartate + ATP C10H12N5O13P3 <=> 4-Phospho-L-aspartate + ADP C10H12N5O10P2 in the cytosol. Aspartate kinase (EC 2.7.2.4), encoded by PP_4473.
- L-Aspartate 4-semialdehyde + Nicotinamide adenine dinucleotide phosphate + Phosphate <=> 4-Phospho-L-aspartate + H+ + Nicotinamide adenine dinucleotide phosphate - reduced in the cytosol. Aspartate-semialdehyde dehydrogenase (EC 1.2.1.11), encoded by PP_1989.
- L-Homoserine + Nicotinamide adenine dinucleotide phosphate <=> L-Aspartate 4-semialdehyde + H+ + Nicotinamide adenine dinucleotide phosphate - reduced in the cytosol. Homoserine dehydrogenase (NADPH) (EC 1.1.1.3), encoded by PP_0664 or PP_1470.
- L-Aspartate 4-semialdehyde + Pyruvate => 2,3-Dihydrodipicolinate + 2 H2O + H+ in the cytosol. Dihydrodipicolinate synthase, encoded by PP_1237.
- 2,3-Dihydrodipicolinate + H+ + Nicotinamide adenine dinucleotide phosphate - reduced => Nicotinamide adenine dinucleotide phosphate + 2,3,4,5-Tetrahydrodipicolinate in the cytosol. Dihydrodipicolinate reductase (NADPH) (EC 1.3.1.26), encoded by PP_4725.
- H2O + Succinyl-CoA + 2,3,4,5-Tetrahydrodipicolinate => Coenzyme A + N-Succinyl-2-L-amino-6-oxoheptanedioate in the cytosol. Tetrahydrodipicolinate succinylase (EC 2.3.1.117), encoded by PP_1530.
- 2-Oxoglutarate + N-Succinyl-LL-2,6-diaminoheptanedioate <=> L-Glutamate + N-Succinyl-2-L-amino-6-oxoheptanedioate in the cytosol. Succinyldiaminopimelate transaminase (EC 2.6.1.17), encoded by PP_1588 or PP_4481.
- ATP C10H12N5O13P3 + L-Homoserine => ADP C10H12N5O10P2 + H+ + O-Phospho-L-homoserine in the cytosol. Homoserine kinase (EC 2.7.1.39), encoded by PP_0121.
- H2O + O-Phospho-L-homoserine => Phosphate + L-Threonine in the cytosol. Threonine synthase (EC 4.2.3.1), encoded by PP_0662 or PP_1471.
- L-Threonine <=> Acetaldehyde + Glycine in the cytosol. Threonine aldolase (EC 4.1.2.48, 4.1.2.5), encoded by PP_0321.
- L-Allo-threonine <=> Acetaldehyde + Glycine in the cytosol. L-allo-Threonine Aldolase, encoded by PP_0321.
- H2O + N-Succinyl-LL-2,6-diaminoheptanedioate => LL-2,6-Diaminoheptanedioate + Succinate in the cytosol. Succinyl-diaminopimelate desuccinylase (EC 3.5.1.18), encoded by PP_1525.
- LL-2,6-Diaminoheptanedioate <=> Meso-2,6-Diaminoheptanedioate in the cytosol. Diaminopimelate epimerase (EC 5.1.1.7), encoded by PP_3790 or PP_5228.
- Meso-2,6-Diaminoheptanedioate + H+ => CO2 + L-Lysine in the cytosol. Diaminopimelate decarboxylase (EC 4.1.1.20), encoded by PP_2077 or PP_5227.
- H+ + L-Lysine => 1,5-Diaminopentane + CO2 in the cytosol. Lysine decarboxylase (EC 4.1.1.18), encoded by PP_4140.